Pathway: Biosynthesis of amino acids - Chlamydia psittaci 01DC11
KEGG pathway chs01230
Organism: Chlamydia psittaci 01DC11 (Prokaryotes > Bacteria > Chlamydiota > Chlamydia)
The steps and any description are KEGG's general ones. This genome's genes are matched to them by orthology.
Class: Pathway map

This map presents a modular architecture of the biosynthesis pathways of twenty amino acids, which may be viewed as consisting of the core part and its extensions. The core part is the KEGG module for conversion of three-carbon compounds from glyceraldehyde-3P to pyruvate, together with the pathways around serine and glycine. This KEGG module is the most conserved one in the KEGG MODULE database and is found in almost all the completely sequenced genomes. The extensions are the pathways containing the reaction modules RM001, RM033, RM032, and RM002 for biosynthesis of branched-chain amino acids (left) and basic amino acids (bottom), and the pathways for biosynthesis of histidine and aromatic amino acids (top right). It is interesting to note that the so-called essential amino acids that cannot be synthesized in human and other organisms generally appear in these extensions. Furthermore, the bottom extension of basic amino acids appears to be most divergent containing multiple pathways for lysine biosynthesis and multiple gene sets for arginine biosynthesis.

Shikimate pathway, phosphoenolpyruvate + erythrose-4P => chorismate (module M00022, complete in this genome):
1. Phosphoenolpyruvate + D-Erythrose 4-phosphate => 2-Dehydro-3-deoxy-D-arabino-heptonate 7-phosphate. Phosphoenolpyruvate + D-Erythrose 4-phosphate + H2O <=> 2-Dehydro-3-deoxy-D-arabino-heptonate 7-phosphate + Orthophosphate (R01826, EC 2.5.1.54). Catalysed by 3-deoxy-7-phosphoheptulonate synthase: aroF (CPS0A_0292).
2. 2-Dehydro-3-deoxy-D-arabino-heptonate 7-phosphate => 3-Dehydroquinate. 2-Dehydro-3-deoxy-D-arabino-heptonate 7-phosphate <=> 3-Dehydroquinate + Orthophosphate (R03083, EC 4.2.3.4). Catalysed by 3-dehydroquinate synthase: aroB (CPS0A_0788).
3. 3-Dehydroquinate => 3-Dehydroshikimate. 3-Dehydroquinate <=> 3-Dehydroshikimate + H2O (R03084, EC 4.2.1.10). Catalysed by 3-dehydroquinate dehydratase / shikimate dehydrogenase: aroE (CPS0A_0789).
4. 3-Dehydroshikimate => Shikimate. Shikimate + NADP+ <=> 3-Dehydroshikimate + NADPH + H+ (R02413, EC 1.1.1.25). Catalysed by 3-dehydroquinate dehydratase / shikimate dehydrogenase: aroE.
5. Shikimate => Shikimate 3-phosphate. ATP + Shikimate <=> ADP + Shikimate 3-phosphate (R02412, EC 2.7.1.71). Catalysed by shikimate kinase: CPS0A_0786.
6. Shikimate 3-phosphate => 5-O-(1-Carboxyvinyl)-3-phosphoshikimate. Phosphoenolpyruvate + Shikimate 3-phosphate <=> Orthophosphate + 5-O-(1-Carboxyvinyl)-3-phosphoshikimate (R03460, EC 2.5.1.19). Catalysed by 3-phosphoshikimate 1-carboxyvinyltransferase: aroA (CPS0A_0785).
7. 5-O-(1-Carboxyvinyl)-3-phosphoshikimate => Chorismate. 5-O-(1-Carboxyvinyl)-3-phosphoshikimate <=> Chorismate + Orthophosphate (R01714, EC 4.2.3.5). Catalysed by chorismate synthase: aroC (CPS0A_0787).

Glycolysis, core module involving three-carbon compounds (module M00002, complete in this genome):
1. Glycerone phosphate <=> D-Glyceraldehyde 3-phosphate. D-Glyceraldehyde 3-phosphate <=> Glycerone phosphate (R01015, EC 5.3.1.1). Catalysed by triosephosphate isomerase (TIM): tpiA (CPS0A_0346).
2. D-Glyceraldehyde 3-phosphate <=> 3-Phospho-D-glyceroyl phosphate. D-Glyceraldehyde 3-phosphate + Orthophosphate + NAD+ <=> 3-Phospho-D-glyceroyl phosphate + NADH + H+ (R01061, EC 1.2.1.12). Catalysed by glyceraldehyde 3-phosphate dehydrogenase (phosphorylating): gap (CPS0A_0133).
3. 3-Phospho-D-glyceroyl phosphate <=> 3-Phospho-D-glycerate. ATP + 3-Phospho-D-glycerate <=> ADP + 3-Phospho-D-glyceroyl phosphate (R01512, EC 2.7.2.3). Catalysed by phosphoglycerate kinase: CPS0A_0075.
4. 3-Phospho-D-glycerate <=> 2-Phospho-D-glycerate. 2-Phospho-D-glycerate <=> 3-Phospho-D-glycerate (R01518, EC 5.4.2.11). Catalysed by 2,3-bisphosphoglycerate-dependent phosphoglycerate mutase: CPS0A_0980.
5. 2-Phospho-D-glycerate <=> Phosphoenolpyruvate. 2-Phospho-D-glycerate <=> Phosphoenolpyruvate + H2O (R00658, EC 4.2.1.11). Catalysed by enolase 1/2/3: eno (CPS0A_1043).
6. Phosphoenolpyruvate => Pyruvate. ATP + Pyruvate <=> ADP + Phosphoenolpyruvate (R00200, EC 2.7.1.40). Catalysed by pyruvate kinase: pyk (CPS0A_0736).

Pentose phosphate pathway, non-oxidative phase, fructose-6P => ribose-5P (module M00007, complete in this genome):
1. D-Fructose 6-phosphate + D-Glyceraldehyde 3-phosphate <=> D-Erythrose 4-phosphate + D-Xylulose 5-phosphate (R01067, EC 2.2.1.1). Catalysed by transketolase: tkt (CPS0A_0944).
2. D-Erythrose 4-phosphate + D-Fructose 6-phosphate <=> Sedoheptulose 7-phosphate + D-Glyceraldehyde 3-phosphate. Sedoheptulose 7-phosphate + D-Glyceraldehyde 3-phosphate <=> D-Erythrose 4-phosphate + D-Fructose 6-phosphate (R08575, EC 2.2.1.2). Catalysed by transaldolase: tal (CPS0A_0750).
3. Sedoheptulose 7-phosphate + D-Glyceraldehyde 3-phosphate <=> D-Ribose 5-phosphate + D-Xylulose 5-phosphate (R01641, EC 2.2.1.1). Catalysed by transketolase: tkt.
4. D-Xylulose 5-phosphate <=> D-Ribulose 5-phosphate. D-Ribulose 5-phosphate <=> D-Xylulose 5-phosphate (R01529, EC 5.1.3.1). Catalysed by ribulose-phosphate 3-epimerase: rpe (CPS0A_0603).
5. D-Ribulose 5-phosphate <=> D-Ribose 5-phosphate. D-Ribose 5-phosphate <=> D-Ribulose 5-phosphate (R01056, EC 5.3.1.6). Catalysed by ribose 5-phosphate isomerase A: rpiA (CPS0A_0693).

Lysine biosynthesis, DAP aminotransferase pathway, aspartate => lysine (module M00527, partly present):
1. L-Aspartate => 4-Phospho-L-aspartate. ATP + L-Aspartate <=> ADP + 4-Phospho-L-aspartate (R00480, EC 2.7.2.4). Catalysed by aspartate kinase: CPS0A_0773.
2. 4-Phospho-L-aspartate => L-Aspartate 4-semialdehyde. L-Aspartate 4-semialdehyde + Orthophosphate + NADP+ <=> 4-Phospho-L-aspartate + NADPH + H+ (R02291, EC 1.2.1.11). Catalysed by aspartate-semialdehyde dehydrogenase: asd (CPS0A_0774).
3. L-Aspartate 4-semialdehyde => (2S,4S)-4-Hydroxy-2,3,4,5-tetrahydrodipicolinate. L-Aspartate 4-semialdehyde + Pyruvate <=> (2S,4S)-4-Hydroxy-2,3,4,5-tetrahydrodipicolinate + H2O (R10147, EC 4.3.3.7). Catalysed by 4-hydroxy-tetrahydrodipicolinate synthase: dapA (CPS0A_0772).
4. (2S,4S)-4-Hydroxy-2,3,4,5-tetrahydrodipicolinate => 2,3,4,5-Tetrahydrodipicolinate. 2,3,4,5-Tetrahydrodipicolinate + NAD+ + H2O <=> (2S,4S)-4-Hydroxy-2,3,4,5-tetrahydrodipicolinate + NADH + H+ (R04198, EC 1.17.1.8). Catalysed by 4-hydroxy-tetrahydrodipicolinate reductase: CPS0A_0775. Alternatively: 2,3,4,5-Tetrahydrodipicolinate + NADP+ + H2O <=> (2S,4S)-4-Hydroxy-2,3,4,5-tetrahydrodipicolinate + NADPH + H+ (R04199, EC 1.17.1.8). Catalysed by 4-hydroxy-tetrahydrodipicolinate reductase: CPS0A_0775.
5. 2,3,4,5-Tetrahydrodipicolinate => LL-2,6-Diaminoheptanedioate. LL-2,6-Diaminoheptanedioate + 2-Oxoglutarate <=> 2,3,4,5-Tetrahydrodipicolinate + L-Glutamate + H2O (R07613, EC 2.6.1.83). Catalysed by LL-diaminopimelate aminotransferase: CPS0A_0281.
6. LL-2,6-Diaminoheptanedioate <=> meso-2,6-Diaminoheptanedioate (R02735, EC 5.1.1.7). Catalysed by diaminopimelate epimerase: dapF (CPS0A_0258).
7. meso-2,6-Diaminoheptanedioate => L-Lysine. Reaction R00451. No gene is listed for this step.

Further reactions:
  D-Fructose 6-phosphate <=> D-Fructose 1,6-bisphosphate. ATP + D-Fructose 6-phosphate <=> ADP + D-Fructose 1,6-bisphosphate (R00756, EC 2.7.1.11). Catalysed by 6-phosphofructokinase 1: CPS0A_0658.
  D-Fructose 1,6-bisphosphate <=> D-Glyceraldehyde 3-phosphate. D-Fructose 1,6-bisphosphate <=> Glycerone phosphate + D-Glyceraldehyde 3-phosphate (R01068, EC 4.1.2.13). Catalysed by fructose-bisphosphate aldolase, class I: CPS0A_0547.
  Phenylpyruvate => L-Phenylalanine. L-Phenylalanine + 2-Oxoglutarate <=> Phenylpyruvate + L-Glutamate (R00694, EC 2.6.1.1). Catalysed by aspartate aminotransferase: CPS0A_0006.
  3-(4-Hydroxyphenyl)pyruvate => L-Tyrosine. L-Tyrosine + 2-Oxoglutarate <=> 3-(4-Hydroxyphenyl)pyruvate + L-Glutamate (R00734, EC 2.6.1.1). Catalysed by aspartate aminotransferase: CPS0A_0006.
  L-Aspartate <=> Oxaloacetate. L-Aspartate + 2-Oxoglutarate <=> Oxaloacetate + L-Glutamate (R00355, EC 2.6.1.1). Catalysed by aspartate aminotransferase: CPS0A_0006.
  Glycine <=> L-Serine. 5,10-Methylenetetrahydrofolate + Glycine + H2O <=> Tetrahydrofolate + L-Serine (R00945, EC 2.1.2.1). Catalysed by glycine hydroxymethyltransferase: CPS0A_0256.

Modules complete in this genome:
  Shikimate pathway, phosphoenolpyruvate + erythrose-4P => chorismate (M00022)
  Glycolysis, core module involving three-carbon compounds (M00002)
  Pentose phosphate pathway, non-oxidative phase, fructose-6P => ribose-5P (M00007)
